Tyrosine, Tryptophan, and Phenylalanine Metabolism in an organism or community that the file does not name
Subsystem of iAF692modified (desmondlun/MOST), a genome-scale metabolic model of an organism or community that the file does not name. It holds 26 reactions.
The model file names no subsystems; reactions are grouped by the subsystem or pathway that their identifiers have in BiGG, VMH, KEGG or MetaCyc, so a group may be only a fragment of its pathway.

1. phenylalanine transaminase, EC 2.6.1.1, 2.6.1.5, 2.6.1.57
   2-Oxoglutarate + L-Phenylalanine ⇌ L-Glutamate + Phenylpyruvate  (cytosol)

2. tyrosine transaminase, EC 2.6.1.1, 2.6.1.5, 2.6.1.57
   2-Oxoglutarate + L-Tyrosine ⇌ 3- 4-Hydroxyphenyl pyruvate + L-Glutamate  (cytosol)

3. indolepyruvate ferredoxin oxidoreductase hydroxyphenylpyvurate
   3- 4-Hydroxyphenyl pyruvate + CoA + 2 ferredoxin oxidized 2 4Fe-4S ⇌ CO2 + 2 ferredoxin reduced 2 4Fe-4S + H+ + 4-Hydroxyphenylacetyl-CoA  (cytosol)

4. indolepyruvate ferredoxin oxidoreductase phenylpyvurate
   CoA + 2 ferredoxin oxidized 2 4Fe-4S + Phenylpyruvate ⇌ CO2 + 2 ferredoxin reduced 2 4Fe-4S + H+ + Phenylacetyl-CoA  (cytosol)

5. indolepyruvate ferredoxin oxidoreductase
   CoA + 2 ferredoxin oxidized 2 4Fe-4S + Indolepyruvate ⇌ CO2 + 2 ferredoxin reduced 2 4Fe-4S + H+ + S-2- indol-3-yl acetyl-CoA  (cytosol)

6. fructose-bisphosphate oxidase
   D-Fructose 1 6-bisphosphate + NAD+ → 4-ketofructose 1 6-bisphosphate + H+ + NADH  (cytosol)

7. 4-ketofructose 1 6-bisphosphate phosphatase
   4-ketofructose 1 6-bisphosphate → 4 5-diketo-6-deoxyfructose 1-phosphate + Phosphate  (cytosol)

8. 6-deoxy-5-ketofructose 1-phosphate synthase
   4 5-diketo-6-deoxyfructose 1-phosphate + H+ + NADH → 6-deoxy-5-ketofructose 1-phosphate + NAD+  (cytosol)

9. 6-deoxy-5-ketofructose 1-phosphate reductase
   6-deoxy-5-ketofructose 1-phosphate + H+ + NADH ⇌ 6-deoxy-5-ketomannitol 1-phosphate + NAD+  (cytosol)

10. 6-deoxy-5-ketomannitol 1-phosphate:L-aspartate semialdehyde ligase
   L-Aspartate 4-semialdehyde + 6-deoxy-5-ketomannitol 1-phosphate → 3 7-dideoxy-D-threo-hepto-2-amino-6-ulosonate + Glyceraldehyde 3-phosphate  (cytosol)

11. 3 7-dideoxy-D-threo-hepto-2 6-diulosonate synthase
   3 7-dideoxy-D-threo-hepto-2-amino-6-ulosonate + H2O + NAD+ → 3 7-dideoxy-D-threo-hepto-2 6-diulosonate + H+ + NADH + Ammonium  (cytosol)

12. 3-dehydroquinate synthase
   3 7-dideoxy-D-threo-hepto-2 6-diulosonate → 3-Dehydroquinate  (cytosol)

13. shikimate dehydrogenase, EC 1.1.1.25, 1.1.1.282
   3-Dehydroshikimate + H+ + NADPH ⇌ NADP+ + Shikimate  (cytosol)

14. shikimate kinase, EC 2.7.1.71
   ATP + Shikimate → ADP + H+ + Shikimate 5-phosphate  (cytosol)

15. 3-phosphoshikimate 1-carboxyvinyltransferase, EC 2.5.1.19
   Phosphoenolpyruvate + Shikimate 5-phosphate ⇌ 5-O- 1-Carboxyvinyl -3-phosphoshikimate + Phosphate  (cytosol)

16. chorismate synthase, EC 4.2.3.5
   5-O- 1-Carboxyvinyl -3-phosphoshikimate → chorismate + Phosphate  (cytosol)

17. chorismate mutase, EC 5.4.99.5
   chorismate → Prephenate  (cytosol)

18. prephenate dehydratase, EC 4.2.1.51, 4.2.1.91
   H+ + Prephenate → CO2 + H2O + Phenylpyruvate  (cytosol)

19. prephenate dehydrogenase, EC 1.3.1.12
   NAD+ + Prephenate → 3- 4-Hydroxyphenyl pyruvate + CO2 + NADH  (cytosol)

20. anthranilate synthase, EC 4.1.3.27
   chorismate + L-Glutamine → Anthranilate + L-Glutamate + H+ + Pyruvate  (cytosol)

21. anthranilate phosphoribosyltransferase, EC 2.4.2.18
   Anthranilate + 5-Phospho-alpha-D-ribose 1-diphosphate → Diphosphate + N- 5-Phospho-D-ribosyl anthranilate  (cytosol)

22. phosphoribosylanthranilate isomerase irreversible, EC 5.3.1.24
   N- 5-Phospho-D-ribosyl anthranilate → 1- 2-Carboxyphenylamino -1-deoxy-D-ribulose 5-phosphate  (cytosol)

23. indole-3-glycerol-phosphate synthase, EC 4.1.1.48
   1- 2-Carboxyphenylamino -1-deoxy-D-ribulose 5-phosphate + H+ → C - 3-Indolyl -glycerol 3-phosphate + CO2 + H2O  (cytosol)

24. tryptophan synthase indoleglycerol phosphate, EC 4.2.1.20
   C - 3-Indolyl -glycerol 3-phosphate + L-Serine → Glyceraldehyde 3-phosphate + H2O + L-Tryptophan  (cytosol)

25. tryptophan synthase indoleglycerol phosphate, EC 4.1.2.8, 4.2.1.20
   C - 3-Indolyl -glycerol 3-phosphate → Glyceraldehyde 3-phosphate + Indole  (cytosol)

26. tryptophan synthase indole, EC 4.2.1.122, 4.2.1.20
   Indole + L-Serine → H2O + L-Tryptophan  (cytosol)